SRR9220134.asm1 (Gibbons-Lab/2021_microbiome_course_data): Purine metabolism
Organism: an organism or community that the file does not name
11 reactions and 9 genes.
The model file names no subsystems; reactions are grouped by the subsystem or pathway that their identifiers have in BiGG, VMH, KEGG or MetaCyc, so a group may be only a fragment of its pathway.

1. DGTP:pyruvate 2-O-phosphotransferase, cytosol, EC 2.7.1.40
   DGDP + H+ + Phosphoenolpyruvate → DGTP + Pyruvate  (cytosol)
   Genes: k141_109_162 or k141_224_20
   Rhea 30791, 30792; KEGG R01858; MetaNetX MNXR95613

2. Allantoin transport in via proton symport
   Allantoin [extracellular space] + H+ [extracellular space] → Allantoin [cytosol] + H+ [cytosol]
   Genes: k141_238_4
   MetaNetX MNXR95770

3. ANTDR
   ATP + Reduced FMN → DATP + FMN C17H19N4O9P + H2O  (cytosol)
   Genes: k141_216_13

4. Deoxyguanosine kinase, EC 2.7.1.113, 2.7.1.145, 2.7.1.74
   ATP + Deoxyguanosine → ADP + DGMP + H+  (cytosol)
   Genes: k141_264_17
   Rhea 19201, 19202; KEGG R01967; MetaNetX MNXR97323

5. GDPDPKE
   ATP + GTP + 6 H+ → AMP + PppGpp  (cytosol)
   Genes: k141_264_15

6. GDTPR
   H2O + PppGpp → 8 H+ + Phosphate + Guanosine 3',5'-bis(diphosphate)  (cytosol)
   Genes: k141_139_45

7. PPGPPDPE
   H2O + PppGpp → GTP + 7 H+ + Diphosphate  (cytosol)
   Genes: k141_264_15

8. Ribosylpyrimidine nucleosidase, EC 3.2.2.1, 3.2.2.8
   Guanosine + H2O → Guanine + D-Ribose  (cytosol)
   Genes: k141_241_15
   Rhea 30771, 30772; KEGG R01677; MetaNetX MNXR100392

9. Nucleoside diphosphate kinase  ATPIDP, EC 2.7.4.6
   ATP + IDP ⇌ ADP + ITP  (cytosol)
   Genes: k141_139_65
   Rhea 30347, 30348; KEGG R00722; MetaNetX MNXR101941

10. RNTR2_2
   Reduced FMN + GTP → DGTP + FMN C17H19N4O9P + H2O  (cytosol)
   Genes: k141_216_13

11. DATP:pyruvate O2-phosphotransferase Purine metabolism EC:2.7.1.40
   DADP + H+ + Phosphoenolpyruvate → DATP + Pyruvate  (cytosol)
   Genes: k141_224_20
   Rhea 30727, 30728; KEGG R01138; MetaNetX MNXR97145

Genes: k141_109_162, k141_224_20, k141_238_4, k141_216_13, k141_264_17, k141_264_15, k141_139_45, k141_241_15, k141_139_65